861.5 (emmamglass/PATHGENN): Riboflavin metabolism
Organism: Fusobacterium ulcerans
10 reactions and 15 genes.
The model file names no subsystems; reactions are grouped by the subsystem or pathway that their identifiers have in BiGG, VMH, KEGG or MetaCyc, so a group may be only a fragment of its pathway.
The model names genes by KEGG entries, such as vir:X953_14260. These are probably homologs, not this organism's own genes.

- 5-Amino-6--5-phosphoribitylaminouracil + H2O => 4--1-D-Ribitylamino-5-aminouracil + Phosphate in the cytosol. 5-amino-6-(5-phosphoribitylamino)uracil phosphatase (EC 3.1.3.-, 3.1.3.104), encoded by vir:X953_14260 or rter:IDM49_00360 or vig:BKP57_03675 or bco:Bcell_4192 or bmet:BMMGA3_09445 or cdj:BFC22_05320 or fpei:C4N17_02790 or vig:BKP57_17365 or erm:EYR00_04730.
- 3-4-dihydroxy-2-butanone4-phosphate + 4--1-D-Ribitylamino-5-aminouracil => 2 H2O + Phosphate + H+ + 6-7-Dimethyl-8--1-D-ribityllumazine in the cytosol. 5-amino-6-(D-ribitylamino)uracil butanedionetransferase (EC 2.5.1.78), encoded by ful:C4N20_08620.
- 2 6-7-Dimethyl-8--1-D-ribityllumazine + H+ => Riboflavin + 4--1-D-Ribitylamino-5-aminouracil in the cytosol. 6,7-Dimethyl-8-(1-D-ribityl)lumazine:6,7-dimethyl-8-(1-D-ribityl) (EC 2.5.1.9), encoded by ful:C4N20_08630.
- ATP + Riboflavin <=> ADP + FMN in the cytosol. ATP:riboflavin 5'-phosphotransferase (EC 2.7.1.26), encoded by ful:C4N20_13195 or sbr:SY1_23010.
- H2O + FMN => Phosphate + H+ + Riboflavin in the cytosol. Fmn Hydrolase (EC 3.1.3.-, 3.1.3.102, 3.1.3.2), encoded by cdj:BFC22_05320 or erm:EYR00_04730.
- ATP + FMN => PPi + FAD in the cytosol. ATP:FMN adenylyltransferase (EC 2.7.7.2), encoded by ful:C4N20_13195 or sbr:SY1_23010.
- NADP + 5-Amino-6--5-phosphoribitylaminouracil <=> NADPH + H+ + 5-Amino-6--5-phosphoribosylaminouracil in the cytosol. 5-Amino-6-(5-Phosphoribitylamino)Uracil:Nadp+ 1'-Oxidoreductase (EC 1.1.1.193), encoded by ful:C4N20_08625.
- D-Ribulose5-phosphate => Formate + H+ + 3-4-dihydroxy-2-butanone4-phosphate in the cytosol. 3,4-Dihydroxy-2-butanone 4-phosphate synthase (EC 4.1.99.12), encoded by ful:C4N20_08635.
- 3 H2O + GTP => PPi + Formate + 3 H+ + 2,5-Diamino-6-(5'-phosphoribosylamino)-4-pyrimidineone in the cytosol. GTP 7,8-8,9-dihydrolase (diphosphate-forming) (EC 3.5.4.25), encoded by ful:C4N20_08635.
- 2,5-Diamino-6-(5'-phosphoribosylamino)-4-pyrimidineone + H2O + H+ => 5-Amino-6--5-phosphoribosylaminouracil + NH3 in the cytosol. 2,5-Diamino-6-hydroxy-4-(5-phosphoribosylamino)-pyrimidine 2-aminohydrolase (EC 3.5.4.26), encoded by ful:C4N20_08625.

Genes: vir:X953_14260, rter:IDM49_00360, vig:BKP57_03675, bco:Bcell_4192, bmet:BMMGA3_09445, cdj:BFC22_05320, fpei:C4N17_02790, vig:BKP57_17365, erm:EYR00_04730, ful:C4N20_08625, ful:C4N20_08630, ful:C4N20_13195, sbr:SY1_23010, ful:C4N20_08620, ful:C4N20_08635